One subsystem of ecore (jotech/gapseq), a genome-scale metabolic model of an organism or community that the file does not name: 16 reactions.
The model file names no subsystems; reactions are grouped by the subsystem or pathway that their identifiers have in BiGG, VMH, KEGG or MetaCyc, so a group may be only a fragment of its pathway.

1. ATP:AMP phosphotransferase, EC 2.7.4.3
   ATP + H+ + AMP <=> 2 ADP  (cytosol)

2. ATP:carbamate phosphotransferase, EC 2.7.2.2
   ATP + CO2 + NH3 <=> ADP + 2 H+ + Carbamoylphosphate  (cytosol)

3. ATP:adenosine 5'-phosphotransferase, EC 2.7.1.20, 2.7.1.74
   ATP + Adenosine => ADP + H+ + AMP  (cytosol)

4. IMP 1,2-hydrolase (decyclizing), EC 2.1.2.3, 3.5.4.10
   H2O + IMP <=> FAICAR  (cytosol)

5. IMP:NAD+ oxidoreductase, EC 1.1.1.205
   H2O + NAD + IMP <=> H+ + NADH + XMP  (cytosol)

6. Xanthosine-5'-phosphate:ammonia ligase (AMP-forming), EC 6.3.4.1, 6.3.5.2
   ATP + NH3 + XMP => 3 H+ + AMP + PPi + GMP  (cytosol)

7. ATP:GMP phosphotransferase, EC 2.7.4.8
   ATP + H+ + GMP <=> ADP + GDP  (cytosol)

8. IMP:L-aspartate ligase (GDP-forming), EC 6.3.4.4
   L-Aspartate + GTP + IMP => Phosphate + 2 H+ + GDP + Adenylosuccinate  (cytosol)

9. N6-(1,2-dicarboxyethyl)AMP AMP-lyase (fumarate-forming), EC 4.3.2.2
   Adenylosuccinate <=> AMP + Fumarate  (cytosol)

10. 1-(5'-Phosphoribosyl)-5-amino-4-(N-succinocarboxamide)-imidazole AMP-lyase, EC 4.3.2.2
   SAICAR <=> H+ + Fumarate + AICAR  (cytosol)

11. 5-formaminoimidazole-4-carboxamide-1-beta-D-ribofuranosyl 5'-monophosphate synthetase, EC 6.3.4.-, 6.3.4.23
   ATP + Formate + AICAR => ADP + Phosphate + FAICAR  (cytosol)

12. 5'-Phosphoribosylformylglycinamide:L-glutamine amido-ligase (ADP-forming), EC 6.3.5.3
   H2O + ATP + L-Glutamine + N-Formyl-GAR => ADP + Phosphate + H+ + L-Glutamate + 5'-Phosphoribosylformylglycinamidine  (cytosol)

13. 2-(Formamido)-N1-(5-phosphoribosyl)acetamidine cyclo-ligase (ADP-forming), EC 6.3.3.1
   ATP + 5'-Phosphoribosylformylglycinamidine => ADP + Phosphate + H+ + AIR  (cytosol)

14. 1-(5-Phosphoribosyl)-5-amino-4-carboxyimidazole:L-aspartate ligase (ADP-forming), EC 6.3.2.6
   ATP + L-Aspartate + 5'-Phosphoribosyl-4-carboxy-5-aminoimidazole => ADP + Phosphate + H+ + SAICAR  (cytosol)

15. Ribose-5-phosphate:ammonia ligase (ADP-forming), EC 6.3.4.7
   ATP + NH3 + alpha-D-Ribose 5-phosphate => ADP + Phosphate + H+ + 5-Phosphoribosylamine  (cytosol)

16. 5-Phospho-D-ribosylamine:glycine ligase (ADP-forming), EC 6.3.4.13
   ATP + Glycine + 5-Phosphoribosylamine => ADP + Phosphate + H+ + GAR  (cytosol)

Subsystem: Purine metabolism